One subsystem of Path2Models BMID000000142089, a genome-scale metabolic model of Xylella fastidiosa (strain GB514): 5 reactions and 5 genes.
The model assigns no subsystems; reactions are grouped by the KEGG pathway of their KEGG reaction, so a group may be only a fragment of its pathway. Arrows are two-way because the pipeline did not curate directions.

1. UDP-N-acetylmuramoyl-L-alanine:D-glutamate ligase(ADP-forming), EC 6.3.2.9
   H(+) + ADP + phosphate + UDP-N-acetylmuramoyl-L-alanyl-D-glutamate(4-) <-> UDP-N-acetylmuramoyl-L-alaninate(3-) + ATP + D-glutamate  (intracellular)
   Genes: XFLM_07445

2. UDP-N-acetylmuramate:L-alanine ligase (ADP-forming), EC 6.3.2.8
   H(+) + UDP-N-acetylmuramoyl-L-alaninate(3-) + ADP + phosphate <-> ATP + L-alanine zwitterion + UDP-N-acetyl-alpha-D-muramate  (intracellular)
   Genes: XFLM_03785

3. L-Glutamine amidohydrolase, EC 1.4.1.13, 1.4.7.1, 3.5.1.2, 3.5.1.38, 4.3.3.6, 6.3.5.4, 6.3.5.5
   H2O + L-glutamine zwitterion <-> NH4(+) + L-glutamate  (intracellular)
   Genes: XFLM_10855

4. L-glutamate:NAD+ oxidoreductase (deaminating), EC 1.4.1.2, 1.4.1.3, 1.4.1.4
   H2O + NAD(+) + L-glutamate <-> H(+) + NADH(2-) + NH4(+) + 2-oxoglutarate  (intracellular)
   Genes: XFLM_04825 or XFLM_04830

5. L-Glutamate:NADP+ oxidoreductase (deaminating), EC 1.4.1.13, 1.4.1.2, 1.4.1.3, 1.4.1.4
   H2O + NADP(+) + L-glutamate <-> H(+) + NH4(+) + 2-oxoglutarate + NADPH  (intracellular)
   Genes: XFLM_04825 or XFLM_04830

Subsystem: D-Glutamine and D-glutamate metabolism